A KEGG organism pathway
Organism: Brachyspira pilosicoli P43/6/78 (Prokaryotes > Bacteria > Spirochaetota > Brachyspira)
The steps and any description are KEGG's general ones. This genome's genes are matched to them by orthology.
Only part of this genome's gene assignments is listed here.

Reactions:
* Phosphatidate => CDP-diacylglycerol. CTP + Phosphatidate <=> Diphosphate + CDP-diacylglycerol (R01799, EC 2.7.7.41). Catalysed by phosphatidate cytidylyltransferase: BPP43_00390.
* sn-Glycero-3-phosphocholine => sn-Glycerol 3-phosphate + Choline. sn-Glycero-3-phosphocholine + H2O <=> Choline + sn-Glycerol 3-phosphate (R01030, EC 3.1.4.46). Catalysed by glycerophosphoryl diester phosphodiesterase: BPP43_01170.
* sn-Glycerol 3-phosphate <=> Glycerone phosphate. sn-Glycerol 3-phosphate + NAD+ <=> Glycerone phosphate + NADH + H+ (R00842, EC 1.1.1.94). Catalysed by glycerol-3-phosphate dehydrogenase (NAD(P)+): BPP43_01345.
* 1-Acyl-sn-glycerol 3-phosphate => Phosphatidate. Phosphatidate + CoA <=> 1-Acyl-sn-glycerol 3-phosphate + Acyl-CoA (R02241, EC 2.3.1.51). Catalysed by 1-acyl-sn-glycerol-3-phosphate acyltransferase: BPP43_04845.
* sn-Glycerol 3-phosphate <=> Glycerone phosphate. sn-Glycerol 3-phosphate + NADP+ <=> Glycerone phosphate + NADPH + H+ (R00844, EC 1.1.1.94). Catalysed by glycerol-3-phosphate dehydrogenase (NAD(P)+): BPP43_01345.
* sn-Glycerol 3-phosphate <=> Glycerone phosphate. sn-Glycerol 3-phosphate + FAD <=> Glycerone phosphate + FADH2 (R00848, EC 1.1.5.3). Catalysed by glycerol-3-phosphate dehydrogenase: BPP43_06735, BPP43_11115.
* sn-Glycerol 3-phosphate => 1-Acyl-sn-glycerol 3-phosphate. Acyl phosphate + sn-Glycerol 3-phosphate <=> 1-Acyl-sn-glycerol 3-phosphate + Orthophosphate (R12241, EC 2.3.1.275). Catalysed by acyl phosphate:glycerol-3-phosphate acyltransferase: BPP43_05435.
* sn-Glycero-3-phosphoethanolamine => Ethanolamine + sn-Glycerol 3-phosphate. sn-Glycero-3-phosphoethanolamine + H2O <=> Ethanolamine + sn-Glycerol 3-phosphate (R01470, EC 3.1.4.46). Catalysed by glycerophosphoryl diester phosphodiesterase: BPP43_01170.
* CDP-diacylglycerol + Phosphatidylglycerol => Cardiolipin. Phosphatidylglycerol + CDP-diacylglycerol <=> Cardiolipin + CMP (R02030, EC 2.7.8.41). Catalysed by cardiolipin synthase (CMP-forming): BPP43_01285.

This pathway is Glycerophospholipid metabolism - Brachyspira pilosicoli P43/6/78.
KEGG pathway bpip00564
Class: Metabolism > Lipid metabolism
